AGORA2 Staphylococcus epidermidis VCU109: Inositol phosphate metabolism
Organism: Staphylococcus epidermidis VCU109
6 reactions and 5 genes.

1. ATP:1D-Myo-Inositol-1, 3, 4, 6-Tetrakisphosphate 5-Phosphotransferase (HMR_6568), EC 2.7.1.140
   ATP + myo-inositol 1,3,4,6-tetrakisphosphate(8-) -> ADP + H+ + myo-inositol 1,3,4,5,6-pentakisphosphate(10-)  (cytosol)
   Genes: SEVCU107_RS07975 or WP_001829786.1

2. myo-Inositol-hexakisphosphate 6-phosphohydrolase (MINOHPPH)
   H2O + myo-inositol hexakisphosphate(12-) <-> myo-inositol 1,3,4,5,6-pentakisphosphate(10-) + phosphate  (cytosol)
   Genes: SEVCU107_RS02845

3. Myo-Inositol 1-Phosphatase (MI1PP), EC 3.1.3.25
   H2O + 1D-myo-inositol 1-phosphate(2-) -> myo-inositol + phosphate  (cytosol)
   Genes: SEVCU107_RS04435

4. Myo-Inositol 3-Phosphatase (MI3PP), EC 3.1.3.25
   H2O + 1D-myo-inositol 3-phosphate(2-) -> myo-inositol + phosphate  (cytosol)
   Genes: SEVCU107_RS04435

5. Myo-Inositol 4-Phosphatase (MI4PP), EC 3.1.3.25
   H2O + 1D-myo-inositol 4-phosphate(2-) -> myo-inositol + phosphate  (cytosol)
   Genes: SEVCU107_RS04435

6. ATP:1-phosphatidyl-1D-myo-inositol-4-phosphate 5-phosphotransferase (PMIPPT)
   ATP + 1-phosphatidyl-1D-myo-inositol 4-phosphate(3-) <-> ADP + H+ + phosphatidylinositol 4,5-bisphosphate  (cytosol)
   Genes: EQW00_RS06565 [WP_002440040.1]